One subsystem of The Consensus Genome-Scale Metabolic Model of Yeast (KingriderHossein/auxoyeast-repro), a genome-scale metabolic model of an organism or community that the file does not name: 72 reactions and 3 genes.

- laurate [cytoplasm] ⇌ laurate [endoplasmic reticulum membrane]. laurate transport, cytoplasm-ER membrane, no gene assigned.
- myristate [cytoplasm] ⇌ myristate [endoplasmic reticulum membrane]. myristate transport, cytoplasm-ER membrane, no gene assigned.
- palmitate [cytoplasm] ⇌ palmitate [endoplasmic reticulum membrane]. palmitate transport, cytoplasm-ER membrane, no gene assigned.
- palmitoleate [cytoplasm] ⇌ palmitoleate [endoplasmic reticulum membrane]. palmitoleate transport, cytoplasm-ER membrane, no gene assigned.
- stearate [cytoplasm] ⇌ stearate [endoplasmic reticulum membrane]. stearate transport, cytoplasm-ER membrane, no gene assigned.
- oleate [cytoplasm] ⇌ oleate [endoplasmic reticulum membrane]. oleate transport, cytoplasm-ER membrane, no gene assigned.
- malonyl-CoA [cytoplasm] ⇌ malonyl-CoA [endoplasmic reticulum membrane]. malonyl-CoA transport, cytoplasm-ER membrane, no gene assigned.
- lauroyl-CoA [cytoplasm] ⇌ lauroyl-CoA [endoplasmic reticulum membrane]. lauroyl-CoA transport, cytoplasm-ER membrane, no gene assigned.
- myristoyl-CoA [cytoplasm] ⇌ myristoyl-CoA [endoplasmic reticulum membrane]. myristoyl-CoA transport, cytoplasm-ER membrane, no gene assigned.
- palmitoyl-CoA [cytoplasm] ⇌ palmitoyl-CoA [endoplasmic reticulum membrane]. palmitoyl-CoA transport, cytoplasm-ER membrane, no gene assigned.
- palmitoleoyl-CoA(4-) [cytoplasm] ⇌ palmitoleoyl-CoA(4-) [endoplasmic reticulum membrane]. palmitoleoyl-CoA transport, cytoplasm-ER membrane, no gene assigned.
- stearoyl-CoA [cytoplasm] ⇌ stearoyl-CoA [endoplasmic reticulum membrane]. stearoyl-CoA transport, cytoplasm-ER membrane, no gene assigned.
- oleoyl-CoA [cytoplasm] ⇌ oleoyl-CoA [endoplasmic reticulum membrane]. oleoyl-CoA transport, cytoplasm-ER membrane, no gene assigned.
- icosanoyl-CoA [cytoplasm] ⇌ icosanoyl-CoA [endoplasmic reticulum membrane]. icosanoyl-CoA transport, cytoplasm-ER membrane, no gene assigned.
- docosanoyl-CoA [cytoplasm] ⇌ docosanoyl-CoA [endoplasmic reticulum membrane]. docosanoyl-CoA transport, cytoplasm-ER membrane, no gene assigned.
- tetracosanoyl-CoA [cytoplasm] ⇌ tetracosanoyl-CoA [endoplasmic reticulum membrane]. tetracosanoyl-CoA transport, cytoplasm-ER membrane, no gene assigned.
- hexacosanoyl-CoA [cytoplasm] ⇌ hexacosanoyl-CoA [endoplasmic reticulum membrane]. hexacosanoyl-CoA transport, cytoplasm-ER membrane, no gene assigned.
- H+ [cytoplasm] ⇌ H+ [endoplasmic reticulum membrane]. H+ transport, cytoplasm-ER membrane, no gene assigned.
- H2O [cytoplasm] ⇌ H2O [endoplasmic reticulum membrane]. H2O transport, cytoplasm-ER membrane, encoded by AQY2 or AQY1.
- CO2 [cytoplasm] ⇌ CO2 [endoplasmic reticulum membrane]. CO2 transport, cytoplasm-ER membrane, no gene assigned.
- CoA [cytoplasm] ⇌ CoA [endoplasmic reticulum membrane]. coenzyme A transport, cytoplasm-ER membrane, no gene assigned.
- NADPH [cytoplasm] ⇌ NADPH [endoplasmic reticulum membrane]. NADPH transport, cytoplasm-ER membrane, no gene assigned.
- NADP(+) [cytoplasm] ⇌ NADP(+) [endoplasmic reticulum membrane]. NADP(+) transport, cytoplasm-ER membrane, no gene assigned.
- oxygen [cytoplasm] ⇌ oxygen [endoplasmic reticulum membrane]. O2 transport, cytoplasm-ER membrane, no gene assigned.
- NADH [cytoplasm] ⇌ NADH [endoplasmic reticulum membrane]. NADH transport, cytoplasm-ER membrane, no gene assigned.
- NAD [cytoplasm] ⇌ NAD [endoplasmic reticulum membrane]. NAD transport, cytoplasm-ER membrane, no gene assigned.
- glycerol 3-phosphate [cytoplasm] ⇌ glycerol 3-phosphate [endoplasmic reticulum membrane]. glycerol 3-phosphate transport, cytoplasm-ER membrane, no gene assigned.
- dihydroxyacetone phosphate [cytoplasm] ⇌ dihydroxyacetone phosphate [endoplasmic reticulum membrane]. dihydroxyacetone phosphate transport, cytoplasm-ER membrane, no gene assigned.
- diphosphate [cytoplasm] ⇌ diphosphate [endoplasmic reticulum membrane]. diphosphate transport, cytoplasm-ER membrane, no gene assigned.
- phosphate [cytoplasm] ⇌ phosphate [endoplasmic reticulum membrane]. phosphate transport, cytoplasm-ER membrane, no gene assigned.
- CTP [cytoplasm] ⇌ CTP [endoplasmic reticulum membrane]. CTP transport, cytoplasm-ER membrane, no gene assigned.
- CDP [cytoplasm] ⇌ CDP [endoplasmic reticulum membrane]. CDP transport, cytoplasm-ER membrane, no gene assigned.
- CMP [cytoplasm] ⇌ CMP [endoplasmic reticulum membrane]. CMP transport, cytoplasm-ER membrane, no gene assigned.
- CDP-ethanolamine [cytoplasm] ⇌ CDP-ethanolamine [endoplasmic reticulum membrane]. CDP-ethanolamine transport, cytoplasm-ER membrane, no gene assigned.
- CDP-choline [cytoplasm] ⇌ CDP-choline [endoplasmic reticulum membrane]. CDP-choline transport, cytoplasm-ER membrane, no gene assigned.
- ATP [cytoplasm] ⇌ ATP [endoplasmic reticulum membrane]. ATP transport, cytoplasm-ER membrane, no gene assigned.
- AMP [cytoplasm] ⇌ AMP [endoplasmic reticulum membrane]. AMP transport, cytoplasm-ER membrane, no gene assigned.
- L-serine [cytoplasm] ⇌ L-serine [endoplasmic reticulum membrane]. L-serine transport, cytoplasm-ER membrane, encoded by GAP1.
- myo-inositol [cytoplasm] ⇌ myo-inositol [endoplasmic reticulum membrane]. myo-inositol transport, cytoplasm-ER membrane, no gene assigned.
- S-adenosyl-L-methionine [cytoplasm] ⇌ S-adenosyl-L-methionine [endoplasmic reticulum membrane]. S-adenosyl-L-methionine transport, cytoplasm-ER membrane, no gene assigned.
- S-adenosyl-L-homocysteine [cytoplasm] ⇌ S-adenosyl-L-homocysteine [endoplasmic reticulum membrane]. S-adenosyl-L-homocysteine transport, cytoplasm-ER membrane, no gene assigned.
- episterol [cytoplasm] ⇌ episterol [endoplasmic reticulum membrane]. episterol transport, cytoplasm-ER membrane, no gene assigned.
- fecosterol [cytoplasm] ⇌ fecosterol [endoplasmic reticulum membrane]. fecosterol transport, cytoplasm-ER membrane, no gene assigned.
- lanosterol [cytoplasm] ⇌ lanosterol [endoplasmic reticulum membrane]. lanosterol transport, cytoplasm-ER membrane, no gene assigned.
- ergosterol [cytoplasm] ⇌ ergosterol [endoplasmic reticulum membrane]. ergosterol transport, cytoplasm-ER membrane, no gene assigned.
- zymosterol [cytoplasm] ⇌ zymosterol [endoplasmic reticulum membrane]. zymosterol transport, cytoplasm-ER membrane, no gene assigned.
- diglyceride (1-16:0, 2-16:1) [cytoplasm] ⇌ diglyceride (1-16:0, 2-16:1) [endoplasmic reticulum membrane]. diglyceride (1-16:0, 2-16:1) transport, cytoplasm-ER membrane, no gene assigned.
- diglyceride (1-16:1, 2-16:1) [cytoplasm] ⇌ diglyceride (1-16:1, 2-16:1) [endoplasmic reticulum membrane]. diglyceride (1-16:1, 2-16:1) transport, cytoplasm-ER membrane, no gene assigned.
- diglyceride (1-18:0, 2-16:1) [cytoplasm] ⇌ diglyceride (1-18:0, 2-16:1) [endoplasmic reticulum membrane]. diglyceride (1-18:0, 2-16:1) transport, cytoplasm-ER membrane, no gene assigned.
- diglyceride (1-18:1, 2-16:1) [cytoplasm] ⇌ diglyceride (1-18:1, 2-16:1) [endoplasmic reticulum membrane]. diglyceride (1-18:1, 2-16:1) transport, cytoplasm-ER membrane, no gene assigned.
- diglyceride (1-16:0, 2-18:1) [cytoplasm] ⇌ diglyceride (1-16:0, 2-18:1) [endoplasmic reticulum membrane]. diglyceride (1-16:0, 2-18:1) transport, cytoplasm-ER membrane, no gene assigned.
- diglyceride (1-16:1, 2-18:1) [cytoplasm] ⇌ diglyceride (1-16:1, 2-18:1) [endoplasmic reticulum membrane]. diglyceride (1-16:1, 2-18:1) transport, cytoplasm-ER membrane, no gene assigned.
- diglyceride (1-18:0, 2-18:1) [cytoplasm] ⇌ diglyceride (1-18:0, 2-18:1) [endoplasmic reticulum membrane]. diglyceride (1-18:0, 2-18:1) transport, cytoplasm-ER membrane, no gene assigned.
- diglyceride (1-18:1, 2-18:1) [cytoplasm] ⇌ diglyceride (1-18:1, 2-18:1) [endoplasmic reticulum membrane]. diglyceride (1-18:1, 2-18:1) transport, cytoplasm-ER membrane, no gene assigned.
- 1-phosphatidyl-1D-myo-inositol (1-16:0, 2-16:1) [cytoplasm] ⇌ 1-phosphatidyl-1D-myo-inositol (1-16:0, 2-16:1) [endoplasmic reticulum membrane]. 1-phosphatidyl-1D-myo-inositol (1-16:0, 2-16:1) transport, cytoplasm-ER membrane, no gene assigned.
- 1-phosphatidyl-1D-myo-inositol (1-16:1, 2-16:1) [cytoplasm] ⇌ 1-phosphatidyl-1D-myo-inositol (1-16:1, 2-16:1) [endoplasmic reticulum membrane]. 1-phosphatidyl-1D-myo-inositol (1-16:1, 2-16:1) transport, cytoplasm-ER membrane, no gene assigned.
- 1-phosphatidyl-1D-myo-inositol (1-18:0, 2-16:1) [cytoplasm] ⇌ 1-phosphatidyl-1D-myo-inositol (1-18:0, 2-16:1) [endoplasmic reticulum membrane]. 1-phosphatidyl-1D-myo-inositol (1-18:0, 2-16:1) transport, cytoplasm-ER membrane, no gene assigned.
- 1-phosphatidyl-1D-myo-inositol (1-18:1, 2-16:1) [cytoplasm] ⇌ 1-phosphatidyl-1D-myo-inositol (1-18:1, 2-16:1) [endoplasmic reticulum membrane]. 1-phosphatidyl-1D-myo-inositol (1-18:1, 2-16:1) transport, cytoplasm-ER membrane, no gene assigned.
- 1-phosphatidyl-1D-myo-inositol (1-16:0, 2-18:1) [cytoplasm] ⇌ 1-phosphatidyl-1D-myo-inositol (1-16:0, 2-18:1) [endoplasmic reticulum membrane]. 1-phosphatidyl-1D-myo-inositol (1-16:0, 2-18:1) transport, cytoplasm-ER membrane, no gene assigned.
- 1-phosphatidyl-1D-myo-inositol (1-16:1, 2-18:1) [cytoplasm] ⇌ 1-phosphatidyl-1D-myo-inositol (1-16:1, 2-18:1) [endoplasmic reticulum membrane]. 1-phosphatidyl-1D-myo-inositol (1-16:1, 2-18:1) transport, cytoplasm-ER membrane, no gene assigned.
- 1-phosphatidyl-1D-myo-inositol (1-18:0, 2-18:1) [cytoplasm] ⇌ 1-phosphatidyl-1D-myo-inositol (1-18:0, 2-18:1) [endoplasmic reticulum membrane]. 1-phosphatidyl-1D-myo-inositol (1-18:0, 2-18:1) transport, cytoplasm-ER membrane, no gene assigned.
- 1-phosphatidyl-1D-myo-inositol (1-18:1, 2-18:1) [cytoplasm] ⇌ 1-phosphatidyl-1D-myo-inositol (1-18:1, 2-18:1) [endoplasmic reticulum membrane]. 1-phosphatidyl-1D-myo-inositol (1-18:1, 2-18:1) transport, cytoplasm-ER membrane, no gene assigned.
- sn-glycero-3-phosphocholine [endoplasmic reticulum membrane] ⇌ sn-glycero-3-phosphocholine [cytoplasm]. sn-glycero-3-phosphocholine transport, ER membrane-cytoplasm, no gene assigned.
- ergosterol ester backbone [endoplasmic reticulum membrane] ⇌ ergosterol ester backbone [cytoplasm]. ergosterol ester transport, ER membrane-cytoplasm, no gene assigned. NOTES: pseudo-reaction part of the SLIMEr formalism (PR #112); units in mg/gDWh
- phosphatidyl-L-serine backbone [endoplasmic reticulum membrane] ⇌ phosphatidyl-L-serine backbone [cytoplasm]. phosphatidyl-L-serine transport, ER membrane-cytoplasm, no gene assigned. NOTES: pseudo-reaction part of the SLIMEr formalism (PR #112); units in mg/gDWh
- phosphatidylcholine backbone [endoplasmic reticulum membrane] ⇌ phosphatidylcholine backbone [cytoplasm]. phosphatidylcholine transport, ER membrane-cytoplasm, no gene assigned. NOTES: pseudo-reaction part of the SLIMEr formalism (PR #112); units in mg/gDWh
- phosphatidylethanolamine backbone [endoplasmic reticulum membrane] ⇌ phosphatidylethanolamine backbone [cytoplasm]. phosphatidylethanolamine transport, ER membrane-cytoplasm, no gene assigned. NOTES: pseudo-reaction part of the SLIMEr formalism (PR #112); units in mg/gDWh
- triglyceride backbone [endoplasmic reticulum membrane] ⇌ triglyceride backbone [cytoplasm]. triglyceride transport, ER membrane-cytoplasm, no gene assigned. NOTES: pseudo-reaction part of the SLIMEr formalism (PR #112); units in mg/gDWh
- phosphatidate backbone [endoplasmic reticulum membrane] → phosphatidate backbone [cytoplasm]. phosphatidate transport, no gene assigned. NOTES: pseudo-reaction part of the SLIMEr formalism (PR #112); units in mg/gDWh
- diglyceride backbone [endoplasmic reticulum membrane] → diglyceride backbone [cytoplasm]. diglyceride transport, no gene assigned. NOTES: pseudo-reaction part of the SLIMEr formalism (PR #112); units in mg/gDWh
- sn-2-acyl-1-lysophosphatidylinositol backbone [endoplasmic reticulum membrane] → sn-2-acyl-1-lysophosphatidylinositol backbone [cytoplasm]. sn-2-acyl-1-lysophosphatidylinositol transport, no gene assigned. NOTES: pseudo-reaction part of the SLIMEr formalism (PR #112); units in mg/gDWh
- ATP [cytoplasm] + ADP [endoplasmic reticulum membrane] ⇌ ADP [cytoplasm] + ATP [endoplasmic reticulum membrane]. ATP transport (EC 2.7.4.6), no gene assigned. NOTES: added after Gapfilling (PR #185); rhea:34999; unknown transporter

Genes: AQY2, AQY1, GAP1

Subsystem: Transport [c, erm]